Cardiolipin Biosynthesis CL(13:0/i-13:0/16:0/i-19:0) (SMP0197049)

Organism: Homo sapiens
Category: Metabolite Pathway / Metabolic

Reactions among these elements:
1. Dihydroxyacetone phosphate + NADH => Glycerol 3-phosphate + NAD; enzyme: Glycerol-3-phosphate dehydrogenase [NAD(+)], cytoplasmic (GPD1)

Proteins:
Glycerol-3-phosphate dehydrogenase [NAD(+)], cytoplasmic (GPD1, P21695); 1-Acyl-sn-glycerol-3-phosphate acyltransferase epsilon (AGPAT5, Q9NUQ2); Phosphatidate cytidylyltransferase 2 (CDS2, O95674); CDP-diacylglycerol--glycerol-3-phosphate 3-phosphatidyltransferase, mitochondrial (PGS1, Q32NB8); Phosphatidylglycerophosphatase and protein-tyrosine phosphatase 1 (PTPMT1, Q8WUK0); Cardiolipin synthase (CRLS1, Q9UJA2); Glycerol-3-phosphate acyltransferase

Genes in the diagram:
GPAM

Metabolites:
CDP-DG(16:0/i-19:0); Coenzyme A; Cytidine monophosphate; Cytidine triphosphate; Dihydroxyacetone phosphate; Glycerol 3-phosphate; Hydrogen Ion; Isotridecanoyl-CoA; NAD; NADH; PG(16:0/16:0); Phosphate; Pyrophosphate; Tridecanoyl-CoA; Water

Summary:
Cardiolipin (CL) is an important component of the inner mitochondrial membrane where it constitutes about 20% of the total lipid composition. It is essential for the optimal function of numerous enzymes that are involved in mitochondrial energy metabolism (Wikipedia). Cardiolipin biosynthesis occurs mainly in the mitochondria, but there also exists an alternative synthesis route for CDP-diacylglycerol that takes place in the endoplasmic reticulum. This second route may supplement this pathway. All membrane-localized enzymes are coloured dark green in the image. First, dihydroxyacetone phosphate (or glycerone phosphate) from glycolysis is used by the cytosolic enzyme glycerol-3-phosphate dehydrogenase [NAD(+)] to synthesize sn-glycerol 3-phosphate. Second, the mitochondrial outer membrane enzyme glycerol-3-phosphate acyltransferase esterifies an acyl-group to the sn-1 position of sn-glycerol 3-phosphate to form 1-acyl-sn-glycerol 3-phosphate (lysophosphatidic acid or LPA). Third, the enzyme 1-acyl-sn-glycerol-3-phosphate acyltransferase converts LPA into phosphatidic acid (PA or 1,2-diacyl-sn-glycerol 3-phosphate) by esterifying an acyl-group to the sn-2 position of the glycerol backbone. PA is then transferred to the inner mitochondrial membrane to continue cardiolipin synthesis. Fourth, magnesium-dependent phosphatidate cytidylyltransferase catalyzes the conversion of PA into CDP-diacylglycerol. Fifth, CDP-diacylglycerol--glycerol-3-phosphate 3-phosphatidyltransferase synthesizes phosphatidylglycerophosphate (PGP). Sixth, phosphatidylglycerophosphatase and protein-tyrosine phosphatase dephosphorylates PGP to form phosphatidylglycerol (PG). Last, cardiolipin synthase catalyzes the synthesis of cardiolipin by transferring a phosphatidyl group from a second CDP-diacylglycerol to PG. It requires a divalent metal cation cofactor.

References:
PMID 16678169, PMID 21173190, PMID 22409430, PMID 18238778, PMID 16460752, PMID 24549054, PMID 7772607, PMID 14702039, PMID 17974005